Reactions with no subsystem in an organism or community that the file does not name (part 157 of 162)
Subsystem of consensus_com (YunliEricHsieh/IMIC), a genome-scale metabolic model of an organism or community that the file does not name. It holds 46886 reactions and 11786 genes.

45209. 3 hydroxyacyl CoA dehydratase  3 hydroxy  7Z 10Z  hexadec dienyl CoA
   3-hydroxy-(7Z,10Z)-hexadecadienoyl-CoA → H2O + Trans cis cis hexadeca 2 7 10 trienoyl CoA  (c 13)
   Genes: HLV40_RS15605

45210. 3 hydroxyacyl CoA dehydrogenase  3 oxo  7Z 10Z  hexadec dienyl CoA
   Nicotinamide adenine dinucleotide + 3-hydroxy-(7Z,10Z)-hexadecadienoyl-CoA → H+ + Nicotinamide adenine dinucleotide - reduced + 3-oxo-(7Z,10Z)-hexadecadienoyl-CoA  (c 13)
   Genes: HLV40_RS15605

45211. Acetyl CoA C acyltransferase  cis cis tetradec 5 8 dienoyl CoA
   Coenzyme A + 3-oxo-(7Z,10Z)-hexadecadienoyl-CoA → Acetyl-CoA + Cis cis tetradec 5 8 dienoyl CoA  (c 13)
   Genes: HLV40_RS15610

45212. Acyl CoA dehydrogenase  cis cis tetradec 5 8 dienoyl CoA
   Flavin adenine dinucleotide oxidized + Cis cis tetradec 5 8 dienoyl CoA → Flavin adenine dinucleotide reduced + Trans cis cis tetradec 2 5 8 trienoyl CoA  (c 13)
   Genes: HLV40_RS03505

45213. Acyl CoA dehydrogenase  cis cis tetradec 5 8 dienoyl CoA
   Flavin adenine dinucleotide reduced + Trans cis cis tetradec 2 5 8 trienoyl CoA → Flavin adenine dinucleotide oxidized + Cis cis tetradec 5 8 dienoyl CoA  (c 13)
   Genes: HLV40_RS03505

45214. 3 hydroxyacyl CoA dehydratase  3 hydroxy  5Z 8Z  tetradec dienyl CoA
   H2O + Trans cis cis tetradec 2 5 8 trienoyl CoA → S 3 hydroxy 5Z 8Z tetradecedienyl CoA  (c 13)
   Genes: HLV40_RS15605

45215. 3 hydroxyacyl CoA dehydratase  3 hydroxy  5Z 8Z  tetradec dienyl CoA
   S 3 hydroxy 5Z 8Z tetradecedienyl CoA → H2O + Trans cis cis tetradec 2 5 8 trienoyl CoA  (c 13)
   Genes: HLV40_RS15605

45216. 3 hydroxyacyl CoA dehydrogenase  3 oxo  5Z 8Z  tetradec dienyl CoA
   Nicotinamide adenine dinucleotide + S 3 hydroxy 5Z 8Z tetradecedienyl CoA → H+ + Nicotinamide adenine dinucleotide - reduced + 3 oxo 5Z 8Z tetradec dienyl CoA  (c 13)
   Genes: HLV40_RS15605

45217. Acetyl CoA C acyltransferase  cis cis dodedec 3 6 dienoyl CoA
   Coenzyme A + 3 oxo 5Z 8Z tetradec dienyl CoA → Acetyl-CoA + Cis cis dodedec 3 6 dienoyl CoA  (c 13)
   Genes: HLV40_RS15610

45218. R  Hydroxyacyl CoANADP oxidoreductase
   H+ + Nicotinamide adenine dinucleotide phosphate - reduced + 3 oxo 5Z 8Z tetradec dienyl CoA → Nicotinamide adenine dinucleotide phosphate + 3 hydroxy 5Z 8Z tetradecedienyl CoA  (c 13)
   Genes: HLV40_RS03985

45219. R hydroxy acyl CoA thioesterase  C142
   H2O + 3 hydroxy 5Z 8Z tetradecedienyl CoA → H+ + 3 hydroxy 5Z 8Z tetradecedienic acid + Coenzyme A  (c 13)
   Genes: HLV40_RS01870

45220. R 3 Hydroxyacid Acyl CoA Synthetase  C142
   3 hydroxy 5Z 8Z tetradecedienic acid + ATP + Coenzyme A → Diphosphate + AMP + 3 hydroxy 5Z 8Z tetradecedienyl CoA  (c 13)
   Genes: HLV40_RS03290

45221. R  Hydroxyacyl CoANADP oxidoreductase
   Nicotinamide adenine dinucleotide phosphate + 3 hydroxy 5Z 8Z tetradecedienyl CoA → H+ + Nicotinamide adenine dinucleotide phosphate - reduced + 3 oxo 5Z 8Z tetradec dienyl CoA  (c 13)
   Genes: HLV40_RS03985

45222. Acetylornithine deacetylase
   N2-Acetyl-L-ornithine + H2O → Acetate + Ornithine  (c 13)
   Genes: HLV40_RS06425 and HLV40_RS06435 and HLV40_RS12135

45223. R 3 Hydroxyacid Acyl CoA Synthetase  C160
   3 Hydroxyhexadecanoic acid + ATP + Coenzyme A → Diphosphate + AMP + 3 Hydroxyhexadecanoyl CoA  (c 13)
   Genes: HLV40_RS03290

45224. R hydroxy acyl CoA thioesterase  C160
   H2O + 3 Hydroxyhexadecanoyl CoA → H+ + 3 Hydroxyhexadecanoic acid + Coenzyme A  (c 13)
   Genes: HLV40_RS01870

45225. R 3 Hydroxyacid Acyl CoA Synthetase  C50
   3 Hydroxypentanoic acid + ATP + Coenzyme A → Diphosphate + AMP + 3 Hydroxpypentoyl CoA  (c 13)
   Genes: HLV40_RS03290

45226. R hydroxy acyl CoA thioesterase  C50
   H2O + 3 Hydroxpypentoyl CoA → H+ + 3 Hydroxypentanoic acid + Coenzyme A  (c 13)
   Genes: HLV40_RS01870

45227. R 3 Hydroxyacid Acyl CoA Synthetase  Acetylthio C40
   3 Hydroxy 4 acetylthiobutanoic acid + ATP + Coenzyme A → Diphosphate + AMP + 3 Hydroxy 4 acetylthiobutanyl CoA  (c 13)
   Genes: HLV40_RS03290

45228. R hydroxy acetylthio acyl CoA thioesterase  Acetylthio C40
   H2O + 3 Hydroxy 4 acetylthiobutanyl CoA → H+ + 3 Hydroxy 4 acetylthiobutanoic acid + Coenzyme A  (c 13)
   Genes: HLV40_RS01870

45229. Acetoin dehydrogenase; R_ACTD_1
   R Acetoin + Nicotinamide adenine dinucleotide → H+ + Nicotinamide adenine dinucleotide - reduced + Diacetyl  (c 13)
   Genes: HLV40_RS07385

45230. Acetoin dehydrogenase; R_ACTD_1
   H+ + Nicotinamide adenine dinucleotide - reduced + Diacetyl → R Acetoin + Nicotinamide adenine dinucleotide  (c 13)
   Genes: HLV40_RS06040

45231. Acetoin dehydrogenase
   R Acetoin + Coenzyme A + Nicotinamide adenine dinucleotide → H+ + Nicotinamide adenine dinucleotide - reduced + Acetyl-CoA + Acetaldehyde  (c 13)
   Genes: HLV40_RS09340

45232. Acetoin dehydrogenase
   Nicotinamide adenine dinucleotide phosphate + R Acetoin → H+ + Diacetyl + Nicotinamide adenine dinucleotide phosphate - reduced  (c 13)
   Genes: HLV40_RS04915 or (HLV40_RS03890 and HLV40_RS04915)

45233. SAOR
   H+ + Nicotinamide adenine dinucleotide - reduced + Diacetyl → S-acetoin + Nicotinamide adenine dinucleotide  (c 13)
   Genes: HLV40_RS12200 or (HLV40_RS02750 and HLV40_RS02755 and HLV40_RS02760 and HLV40_RS02765)

45234. ARSR
   S-acetoin → R Acetoin  (c 13)
   Genes: HLV40_RS05510

45235. ARSR
   R Acetoin → S-acetoin  (c 13)
   Genes: HLV40_RS05510

45236. R R  butanediol dehydrogenase
   H+ + Nicotinamide adenine dinucleotide - reduced + R Acetoin → R R 2 3 Butanediol + Nicotinamide adenine dinucleotide  (c 13)

45237. R R  butanediol dehydrogenase
   R R 2 3 Butanediol + Nicotinamide adenine dinucleotide → H+ + Nicotinamide adenine dinucleotide - reduced + R Acetoin  (c 13)

45238. ADPribose diphosphatase
   ADPribose C15H21N5O14P2 + H2O → 2 H+ + Alpha-D-Ribose 5-phosphate + AMP  (c 13)
   Genes: HLV40_RS01030

45239. Galactarate dehydratase
   D-Galactarate → 5 Dehydro 4 deoxy D glucarate + H2O  (c 13)
   Genes: HLV40_RS14115

45240. Aldose 1-epimerase (galactose)
   Beta D-Galactose → D-Galactose  (c 13)
   Genes: HLV40_RS00355 and HLV40_RS13675

45241. galactitol:NAD+ 1-oxidoreductase
   H+ + Nicotinamide adenine dinucleotide - reduced + D-Galactose → Dulcose-c0 + Nicotinamide adenine dinucleotide  (c 13)
   Genes: HLV40_RS02875

45242. Galactitol:NAD+ 2-oxidoreductase
   Dulcose-c0 + Nicotinamide adenine dinucleotide → H+ + Nicotinamide adenine dinucleotide - reduced + D-Tagatose-c0  (c 13)

45243. ATP:D-tagatose 6-phosphotransferase
   ATP + D-Tagatose-c0 → H+ + D-Tagatose 6-phosphate-c0 + ADP  (c 13)
   Genes: HLV40_RS06040

45244. ATP:D-tagatose-6-phosphate 1-phosphotransferase
   D-Tagatose 6-phosphate-c0 + ATP → H+ + D-Tagatose 1,6-biphosphate + ADP  (c 13)

45245. Galactitol:NAD+ 2-oxidoreductase
   H+ + Nicotinamide adenine dinucleotide - reduced + D-Tagatose-c0 → Dulcose-c0 + Nicotinamide adenine dinucleotide  (c 13)

45246. galactitol:NAD+ 1-oxidoreductase
   Dulcose-c0 + Nicotinamide adenine dinucleotide → H+ + Nicotinamide adenine dinucleotide - reduced + Galactose-c0  (c 13)
   Genes: HLV40_RS10880

45247. D-Galactose:NAD+ 1-oxidoreductase
   Galactose-c0 + Nicotinamide adenine dinucleotide → H+ + Nicotinamide adenine dinucleotide - reduced + D-Galactono-1,4-lactone-c0  (c 13)
   Genes: HLV40_RS02875

45248. D-Galactose:NAD+ 1-oxidoreductase
   H+ + Nicotinamide adenine dinucleotide - reduced + D-Galactono-1,4-lactone-c0 → Galactose-c0 + Nicotinamide adenine dinucleotide  (c 13)
   Genes: HLV40_RS02875

45249. D-Galactose:NADP+ 1-oxidoreductase
   Galactose-c0 + Nicotinamide adenine dinucleotide phosphate → H+ + D-Galactono-1,5-lactone-c0 + Nicotinamide adenine dinucleotide phosphate - reduced  (c 13)
   Genes: HLV40_RS02875

45250. D-Galactose:NADP+ 1-oxidoreductase
   H+ + D-Galactono-1,5-lactone-c0 + Nicotinamide adenine dinucleotide phosphate - reduced → Galactose-c0 + Nicotinamide adenine dinucleotide phosphate  (c 13)
   Genes: HLV40_RS02875

45251. D-Galactose:NADP+ 1-oxidoreductase
   Galactose-c0 + Nicotinamide adenine dinucleotide phosphate → H+ + D-Galactono-1,4-lactone-c0 + Nicotinamide adenine dinucleotide phosphate - reduced  (c 13)
   Genes: HLV40_RS10765

45252. D-Galactose:NADP+ 1-oxidoreductase
   H+ + D-Galactono-1,4-lactone-c0 + Nicotinamide adenine dinucleotide phosphate - reduced → Galactose-c0 + Nicotinamide adenine dinucleotide phosphate  (c 13)
   Genes: HLV40_RS16175

45253. galactitol:NAD+ 1-oxidoreductase
   H+ + Nicotinamide adenine dinucleotide - reduced + Galactose-c0 → Dulcose-c0 + Nicotinamide adenine dinucleotide  (c 13)
   Genes: HLV40_RS10880

45254. galactitol:NADP+ 1-oxidoreductase
   Dulcose-c0 + Nicotinamide adenine dinucleotide phosphate → H+ + Galactose-c0 + Nicotinamide adenine dinucleotide phosphate - reduced  (c 13)
   Genes: HLV40_RS01780 or HLV40_RS14775

45255. galactitol:NADP+ 1-oxidoreductase
   H+ + Galactose-c0 + Nicotinamide adenine dinucleotide phosphate - reduced → Dulcose-c0 + Nicotinamide adenine dinucleotide phosphate  (c 13)
   Genes: HLV40_RS01780 or HLV40_RS14775

45256. galactitol:NAD+ 1-oxidoreductase
   Dulcose-c0 + Nicotinamide adenine dinucleotide → H+ + Nicotinamide adenine dinucleotide - reduced + Beta D-Galactose  (c 13)
   Genes: HLV40_RS10880

45257. aldose-1-epimerase
   Beta D-Galactose → Galactose-c0  (c 13)
   Genes: HLV40_RS09730

45258. D-Galactose:NAD+ 1-oxidoreductase
   Galactose-c0 + Nicotinamide adenine dinucleotide → H+ + Nicotinamide adenine dinucleotide - reduced + D-Galactono-1,5-lactone-c0  (c 13)
   Genes: HLV40_RS14415 and HLV40_RS14420

45259. D-Galactose:NAD+ 1-oxidoreductase
   H+ + Nicotinamide adenine dinucleotide - reduced + D-Galactono-1,5-lactone-c0 → Galactose-c0 + Nicotinamide adenine dinucleotide  (c 13)
   Genes: HLV40_RS14415 and HLV40_RS14420

45260. aldose-1-epimerase
   Galactose-c0 → Beta D-Galactose  (c 13)

45261. galactitol:NAD+ 1-oxidoreductase
   H+ + Nicotinamide adenine dinucleotide - reduced + Beta D-Galactose → Dulcose-c0 + Nicotinamide adenine dinucleotide  (c 13)
   Genes: HLV40_RS10880

45262. galactitol:NAD+ 1-oxidoreductase
   Dulcose-c0 + Nicotinamide adenine dinucleotide → H+ + Nicotinamide adenine dinucleotide - reduced + D-Galactose  (c 13)
   Genes: HLV40_RS02875

45263. D-Galactose:NAD+ 1-oxidoreductase
   D-Galactose + Nicotinamide adenine dinucleotide → H+ + Nicotinamide adenine dinucleotide - reduced + D-Galactono-1,4-lactone-c0  (c 13)
   Genes: HLV40_RS10880

45264. D-Galactose:NAD+ 1-oxidoreductase
   H+ + Nicotinamide adenine dinucleotide - reduced + D-Galactono-1,4-lactone-c0 → Beta D-Galactose + Nicotinamide adenine dinucleotide  (c 13)
   Genes: HLV40_RS02875

45265. D-Galactose:NAD+ 1-oxidoreductase
   Beta D-Galactose + Nicotinamide adenine dinucleotide → H+ + Nicotinamide adenine dinucleotide - reduced + D-Galactono-1,4-lactone-c0  (c 13)
   Genes: HLV40_RS02875

45266. D-Galactose:NAD+ 1-oxidoreductase
   H+ + Nicotinamide adenine dinucleotide - reduced + D-Galactono-1,4-lactone-c0 → D-Galactose + Nicotinamide adenine dinucleotide  (c 13)
   Genes: HLV40_RS10880

45267. galactitol:NADP+ 1-oxidoreductase
   H+ + D-Galactose + Nicotinamide adenine dinucleotide phosphate - reduced → Dulcose-c0 + Nicotinamide adenine dinucleotide phosphate  (c 13)
   Genes: HLV40_RS16175

45268. galactitol:NADP+ 1-oxidoreductase
   Dulcose-c0 + Nicotinamide adenine dinucleotide phosphate → H+ + Beta D-Galactose + Nicotinamide adenine dinucleotide phosphate - reduced  (c 13)
   Genes: HLV40_RS10880

45269. galactitol:NADP+ 1-oxidoreductase
   H+ + Beta D-Galactose + Nicotinamide adenine dinucleotide phosphate - reduced → Dulcose-c0 + Nicotinamide adenine dinucleotide phosphate  (c 13)
   Genes: HLV40_RS10880

45270. galactitol:NADP+ 1-oxidoreductase
   Dulcose-c0 + Nicotinamide adenine dinucleotide phosphate → H+ + D-Galactose + Nicotinamide adenine dinucleotide phosphate - reduced  (c 13)
   Genes: HLV40_RS16175

45271. Galacturonate dehydrogenase
   D-Galacturonate + Nicotinamide adenine dinucleotide + H2O → 2 H+ + Nicotinamide adenine dinucleotide - reduced + D-Galactarate  (c 13)
   Genes: HLV40_RS11550 or (HLV40_RS14285 and HLV40_RS14295 and HLV40_RS14290)

45272. Galacturonate dehydrogenase
   2 H+ + Nicotinamide adenine dinucleotide - reduced + D-Galactarate → D-Galacturonate + Nicotinamide adenine dinucleotide + H2O  (c 13)
   Genes: HLV40_RS00355 and HLV40_RS13675

45273. D-galacturonate:NAD+ 1-oxidoreductase
   2 H+ + Nicotinamide adenine dinucleotide - reduced + D-Galactarate → D-Galacturonate-c0 + Nicotinamide adenine dinucleotide + H2O  (c 13)
   Genes: HLV40_RS09705

45274. D-galacturonate:NAD+ 1-oxidoreductase
   D-Galacturonate-c0 + Nicotinamide adenine dinucleotide + H2O → 2 H+ + Nicotinamide adenine dinucleotide - reduced + D-Galactarate  (c 13)
   Genes: HLV40_RS00235 or HLV40_RS03530 or HLV40_RS04555 or HLV40_RS04580 or HLV40_RS05375 or HLV40_RS09930 or HLV40_RS10285 or HLV40_RS10705 or HLV40_RS11035 or HLV40_RS11535 or HLV40_RS12360 or HLV40_RS14380 or HLV40_RS15635

45275. GcvH-L complex ADP ribosylation
   Nicotinamide adenine dinucleotide + N-Lipoyl gcvh-L protein → Nicotinamide + N-Lipoyl ADP-ribose gcvh-L protein  (c 13)
   Genes: HLV40_RS07670

45276. GcvH-L complex reverse ADP ribosylation
   H2O + N-Lipoyl ADP-ribose gcvh-L protein → H+ + ADPribose C15H21N5O14P2 + N-Lipoyl gcvh-L protein  (c 13)
   Genes: HLV40_RS11035

45277. Galactitol-1-phosphate dehydrogenase
   Galactitol 1-phosphate + Nicotinamide adenine dinucleotide → H+ + Nicotinamide adenine dinucleotide - reduced + D-Tagatose 6-phosphate  (c 13)
   Genes: HLV40_RS11760

45278. Galactitol-1-phosphate dehydrogenase
   H+ + Nicotinamide adenine dinucleotide - reduced + D-Tagatose 6-phosphate → Galactitol 1-phosphate + Nicotinamide adenine dinucleotide  (c 13)
   Genes: HLV40_RS14950

45279. Mannonate oxidoreductase
   D-Mannonate + Nicotinamide adenine dinucleotide → H+ + Nicotinamide adenine dinucleotide - reduced + D-Fructuronate  (c 13)
   Genes: HLV40_RS16175

45280. Mannonate oxidoreductase
   H+ + Nicotinamide adenine dinucleotide - reduced + D-Fructuronate → D-Mannonate + Nicotinamide adenine dinucleotide  (c 13)
   Genes: HLV40_RS16175

45281. D-mannonate hydrolyase
   D-Mannonate → 2-Dehydro-3-deoxy-D-gluconate + H2O  (c 13)
   Genes: HLV40_RS11885 or (HLV40_RS04830 and HLV40_RS04835) or (HLV40_RS04830 and HLV40_RS04840)

45282. Penicillin Amidase
   Penicillin G C16H18N2O4S + H2O → 6 Aminopenicillanic acid + Phenylacetic acid  (extracellular space)
   Genes: HLV40_RS04120

45283. Penicillin Amidase
   6 Aminopenicillanic acid + Phenylacetic acid → Penicillin G C16H18N2O4S + H2O  (extracellular space)
   Genes: HLV40_RS14920

45284. ATP:5-hydroxymethyldeoxycytidylate phosphotransferase
   ADP + 2'-Deoxy-5-hydroxymethylcytidine-5'-diphosphate-c0 → H+ + 5-Hydroxymethyldeoxycytidylate-c0 + ATP  (c 13)

45285. ATP:5-hydroxymethyldeoxycytidylate phosphotransferase
   H+ + 5-Hydroxymethyldeoxycytidylate-c0 + ATP → ADP + 2'-Deoxy-5-hydroxymethylcytidine-5'-diphosphate-c0  (c 13)
   Genes: HLV40_RS01265

45286. ATP:2'-deoxy-5-hydroxymethylcytidine-5'-diphosphate phosphotransferase_c
   ATP + 2'-Deoxy-5-hydroxymethylcytidine-5'-diphosphate-c0 → ADP + 2'-Deoxy-5-hydroxymethylcytidine-5'-triphosphate-c0  (c 13)
   Genes: HLV40_RS09385

45287. UDP-L-arabinose 4-epimerase
   UDP-L-arabinose-c0 → UDP-xylose-c0  (c 13)

45288. UDP-L-arabinose 4-epimerase
   UDP-xylose-c0 → UDP-L-arabinose-c0  (c 13)
   Genes: HLV40_RS00400

45289. 4-Hydroxycinnamyl aldehyde:NADP+ oxidoreductase (CoA-hydroxycinnamoylating)
   H+ + 4-Coumaroyl-CoA-c0 + Nicotinamide adenine dinucleotide phosphate - reduced → p-Coumaraldehyde-c0 + Nicotinamide adenine dinucleotide phosphate + Coenzyme A  (c 13)
   Genes: HLV40_RS04430 or HLV40_RS04550

45290. 4-coumaryl alcohol:NADP+ oxidoreductase
   H+ + p-Coumaraldehyde-c0 + Nicotinamide adenine dinucleotide phosphate - reduced → p-Coumaryl alcohol-c0 + Nicotinamide adenine dinucleotide phosphate  (c 13)
   Genes: HLV40_RS00235 or HLV40_RS00915 or HLV40_RS01860 or HLV40_RS02615 or HLV40_RS02810 or HLV40_RS03525 or HLV40_RS03530 or HLV40_RS03855 or HLV40_RS04520 or HLV40_RS04575 or HLV40_RS04580 or HLV40_RS04620 or HLV40_RS05375 or HLV40_RS05865 or HLV40_RS06045 or HLV40_RS06050 or HLV40_RS07720 or HLV40_RS08500 or HLV40_RS08605 or HLV40_RS09930 or HLV40_RS09675 or HLV40_RS10245 or HLV40_RS10250 or HLV40_RS10285 or HLV40_RS10290 or HLV40_RS11035 or HLV40_RS11425 or HLV40_RS11535 or HLV40_RS12340 or HLV40_RS12360 or HLV40_RS13020 or HLV40_RS13495 or HLV40_RS13885 or HLV40_RS14300 or HLV40_RS14305 or HLV40_RS14380 or HLV40_RS14390 or HLV40_RS15030 or HLV40_RS15610 or HLV40_RS16570 and HLV40_RS02360 and HLV40_RS03945 or HLV40_RS10400 or HLV40_RS10665 or HLV40_RS14415 and HLV40_RS10345 and HLV40_RS11135 and HLV40_RS16055

45291. 4-coumaryl alcohol:NADP+ oxidoreductase
   p-Coumaryl alcohol-c0 + Nicotinamide adenine dinucleotide phosphate → H+ + p-Coumaraldehyde-c0 + Nicotinamide adenine dinucleotide phosphate - reduced  (c 13)
   Genes: HLV40_RS06760

45292. 4-Hydroxycinnamyl aldehyde:NADP+ oxidoreductase (CoA-hydroxycinnamoylating)
   p-Coumaraldehyde-c0 + Nicotinamide adenine dinucleotide phosphate + Coenzyme A → H+ + 4-Coumaroyl-CoA-c0 + Nicotinamide adenine dinucleotide phosphate - reduced  (c 13)
   Genes: HLV40_RS04430 or HLV40_RS04550

45293. L-Arabitol:NAD+ 1-oxidoreductase
   L-Lyxitol-c0 + Nicotinamide adenine dinucleotide → H+ + Nicotinamide adenine dinucleotide - reduced + L-Arabinose-c0  (c 13)
   Genes: HLV40_RS10880

45294. L-Arabitol:NAD+ 1-oxidoreductase
   H+ + Nicotinamide adenine dinucleotide - reduced + L-Arabinose-c0 → L-Lyxitol-c0 + Nicotinamide adenine dinucleotide  (c 13)
   Genes: HLV40_RS10880

45295. L-Arabitol:NADP+ 1-oxidoreductase
   Nicotinamide adenine dinucleotide phosphate + L-Lyxitol-c0 → H+ + L-Arabinose-c0 + Nicotinamide adenine dinucleotide phosphate - reduced  (c 13)
   Genes: HLV40_RS04575

45296. L-Arabitol:NADP+ 1-oxidoreductase
   H+ + L-Arabinose-c0 + Nicotinamide adenine dinucleotide phosphate - reduced → Nicotinamide adenine dinucleotide phosphate + L-Lyxitol-c0  (c 13)
   Genes: HLV40_RS04575

45297. L-arabinitol:NAD+ 4-oxidoreductase (L-xylulose-forming)
   L-Lyxitol-c0 + Nicotinamide adenine dinucleotide → H+ + Nicotinamide adenine dinucleotide - reduced + L-Lyxulose-c0  (c 13)

45298. L-arabinitol:NAD+ 4-oxidoreductase (L-xylulose-forming)
   H+ + Nicotinamide adenine dinucleotide - reduced + L-Lyxulose-c0 → L-Lyxitol-c0 + Nicotinamide adenine dinucleotide  (c 13)
   Genes: HLV40_RS03015

45299. L-Arabitol:NAD+ 1-oxidoreductase
   L-Lyxitol-c0 + Nicotinamide adenine dinucleotide → H+ + Nicotinamide adenine dinucleotide - reduced + beta-L-Arabinose-c0  (c 13)
   Genes: HLV40_RS10880

45300. L-Arabitol:NAD+ 1-oxidoreductase
   H+ + Nicotinamide adenine dinucleotide - reduced + beta-L-Arabinose-c0 → L-Lyxitol-c0 + Nicotinamide adenine dinucleotide  (c 13)
   Genes: HLV40_RS10880

45301. L-Arabitol:NAD+ 1-oxidoreductase
   L-Lyxitol-c0 + Nicotinamide adenine dinucleotide → H+ + Nicotinamide adenine dinucleotide - reduced + alpha-L-Arabinose-c0  (c 13)
   Genes: HLV40_RS10880

45302. L-Arabitol:NAD+ 1-oxidoreductase
   H+ + Nicotinamide adenine dinucleotide - reduced + alpha-L-Arabinose-c0 → L-Lyxitol-c0 + Nicotinamide adenine dinucleotide  (c 13)
   Genes: HLV40_RS10880

45303. L-Arabitol:NADP+ 1-oxidoreductase
   Nicotinamide adenine dinucleotide phosphate + L-Lyxitol-c0 → H+ + beta-L-Arabinose-c0 + Nicotinamide adenine dinucleotide phosphate - reduced  (c 13)
   Genes: HLV40_RS10880

45304. L-Arabitol:NADP+ 1-oxidoreductase
   H+ + beta-L-Arabinose-c0 + Nicotinamide adenine dinucleotide phosphate - reduced → Nicotinamide adenine dinucleotide phosphate + L-Lyxitol-c0  (c 13)
   Genes: HLV40_RS10880

45305. L-Arabitol:NADP+ 1-oxidoreductase
   Nicotinamide adenine dinucleotide phosphate + L-Lyxitol-c0 → H+ + alpha-L-Arabinose-c0 + Nicotinamide adenine dinucleotide phosphate - reduced  (c 13)
   Genes: HLV40_RS02435

45306. L-Arabitol:NADP+ 1-oxidoreductase
   H+ + alpha-L-Arabinose-c0 + Nicotinamide adenine dinucleotide phosphate - reduced → Nicotinamide adenine dinucleotide phosphate + L-Lyxitol-c0  (c 13)
   Genes: HLV40_RS01225

45307. 5,6,7,8-tetrahydrobiopterin:NAD+ oxidoreductase
   H+ + Nicotinamide adenine dinucleotide - reduced + Dihydrobiopterin-c0 → Tetrahydrobiopterin-c0 + Nicotinamide adenine dinucleotide  (c 13)
   Genes: HLV40_RS11865

45308. 5,6,7,8-tetrahydrobiopterin:NAD+ oxidoreductase
   Tetrahydrobiopterin-c0 + Nicotinamide adenine dinucleotide → H+ + Nicotinamide adenine dinucleotide - reduced + Dihydrobiopterin-c0  (c 13)
   Genes: HLV40_RS11865

45309. 5,6,7,8-tetrahydrobiopterin:NADP+ oxidoreductase
   H+ + Dihydrobiopterin-c0 + Nicotinamide adenine dinucleotide phosphate - reduced → Tetrahydrobiopterin-c0 + Nicotinamide adenine dinucleotide phosphate  (c 13)
   Genes: HLV40_RS06795

45310. 5,6,7,8-tetrahydrobiopterin:NADP+ oxidoreductase
   Tetrahydrobiopterin-c0 + Nicotinamide adenine dinucleotide phosphate → H+ + Dihydrobiopterin-c0 + Nicotinamide adenine dinucleotide phosphate - reduced  (c 13)
   Genes: HLV40_RS04545 or HLV40_RS06075

45311. 4a-hydroxytetrahydrobiopterin hydro-lyase
   Dihydrobiopterin-c0 + H2O → 4a-Hydroxytetrahydrobiopterin-c0  (c 13)
   Genes: HLV40_RS13125 or HLV40_RS14525

45312. 4a-hydroxytetrahydrobiopterin hydro-lyase
   4a-Hydroxytetrahydrobiopterin-c0 → Dihydrobiopterin-c0 + H2O  (c 13)
   Genes: HLV40_RS13125 or HLV40_RS14525

45313. Ribitol:NAD+ 2-oxidoreductase
   Ribitol-c0 + Nicotinamide adenine dinucleotide → H+ + Nicotinamide adenine dinucleotide - reduced + D-Ribulose-c0  (c 13)
   Genes: HLV40_RS04520

45314. Ribitol:NAD+ 2-oxidoreductase
   H+ + Nicotinamide adenine dinucleotide - reduced + D-Ribulose-c0 → Ribitol-c0 + Nicotinamide adenine dinucleotide  (c 13)
   Genes: HLV40_RS04520

45315. Ribitol:NAD+ 2-oxidoreductase
   Ribitol-c0 + Nicotinamide adenine dinucleotide → H+ + Nicotinamide adenine dinucleotide - reduced + alpha-D-Ribulose-c0  (c 13)
   Genes: HLV40_RS16115

45316. Ribitol:NAD+ 2-oxidoreductase
   H+ + Nicotinamide adenine dinucleotide - reduced + alpha-D-Ribulose-c0 → Ribitol-c0 + Nicotinamide adenine dinucleotide  (c 13)
   Genes: HLV40_RS16115

45317. retinal:NAD+ oxidoreductase
   Retinal-c0 + Nicotinamide adenine dinucleotide + H2O → 2 H+ + Nicotinamide adenine dinucleotide - reduced + Tretin M-c0  (c 13)
   Genes: HLV40_RS02675

45318. retinal:NAD+ oxidoreductase
   2 H+ + Nicotinamide adenine dinucleotide - reduced + Tretin M-c0 → Retinal-c0 + Nicotinamide adenine dinucleotide + H2O  (c 13)
   Genes: HLV40_RS02675

45319. retinol:NAD+ oxidoreductase
   H+ + Nicotinamide adenine dinucleotide - reduced + Retinal-c0 → Retinol-c0 + Nicotinamide adenine dinucleotide  (c 13)
   Genes: HLV40_RS10755

45320. retinol:NAD+ oxidoreductase
   Retinol-c0 + Nicotinamide adenine dinucleotide → H+ + Nicotinamide adenine dinucleotide - reduced + Retinal-c0  (c 13)
   Genes: HLV40_RS13170

45321. sinapoyl aldehyde:NADP+ oxidoreductase (CoA-sinapoylating)
   H+ + Nicotinamide adenine dinucleotide phosphate - reduced + Sinapoyl-CoA-c0 → Sinapaldehyde-c0 + Nicotinamide adenine dinucleotide phosphate + Coenzyme A  (c 13)
   Genes: HLV40_RS04575

45322. Sinapyl alcohol:NADP+ oxidoreductase
   H+ + Sinapaldehyde-c0 + Nicotinamide adenine dinucleotide phosphate - reduced → Sinapyl alcohol-c0 + Nicotinamide adenine dinucleotide phosphate  (c 13)
   Genes: HLV40_RS12835

45323. Sinapyl alcohol:NADP+ oxidoreductase
   Sinapyl alcohol-c0 + Nicotinamide adenine dinucleotide phosphate → H+ + Sinapaldehyde-c0 + Nicotinamide adenine dinucleotide phosphate - reduced  (c 13)
   Genes: HLV40_RS04575

45324. sinapoyl aldehyde:NADP+ oxidoreductase (CoA-sinapoylating)
   Sinapaldehyde-c0 + Nicotinamide adenine dinucleotide phosphate + Coenzyme A → H+ + Nicotinamide adenine dinucleotide phosphate - reduced + Sinapoyl-CoA-c0  (c 13)
   Genes: HLV40_RS04575

45325. cyclohexanol:NAD+ oxidoreductase
   H+ + Nicotinamide adenine dinucleotide - reduced + Cyclohexanone-c0 → Hexalin-c0 + Nicotinamide adenine dinucleotide  (c 13)
   Genes: HLV40_RS05765 or HLV40_RS13700 and HLV40_RS11210

45326. cyclohexanol:NAD+ oxidoreductase
   Hexalin-c0 + Nicotinamide adenine dinucleotide → H+ + Nicotinamide adenine dinucleotide - reduced + Cyclohexanone-c0  (c 13)
   Genes: HLV40_RS05765 or HLV40_RS13700 and HLV40_RS11210

45327. Estradiol-17beta:NAD+ 17-oxidoreductase
   Estradiol-c0 + Nicotinamide adenine dinucleotide → H+ + Nicotinamide adenine dinucleotide - reduced + Estrone-c0  (c 13)
   Genes: HLV40_RS00010

45328. Estradiol-17beta:NAD+ 17-oxidoreductase
   H+ + Nicotinamide adenine dinucleotide - reduced + Estrone-c0 → Estradiol-c0 + Nicotinamide adenine dinucleotide  (c 13)
   Genes: HLV40_RS00010

45329. Estradiol-17beta:NADP+ 17-oxidoreductase
   Nicotinamide adenine dinucleotide phosphate + Estradiol-c0 → H+ + Estrone-c0 + Nicotinamide adenine dinucleotide phosphate - reduced  (c 13)
   Genes: HLV40_RS00235 or HLV40_RS00915 or HLV40_RS01860 or HLV40_RS02615 or HLV40_RS02810 or HLV40_RS03525 or HLV40_RS03530 or HLV40_RS03855 or HLV40_RS04520 or HLV40_RS04575 or HLV40_RS04580 or HLV40_RS04620 or HLV40_RS05375 or HLV40_RS05865 or HLV40_RS06045 or HLV40_RS06050 or HLV40_RS07720 or HLV40_RS08500 or HLV40_RS08605 or HLV40_RS09930 or HLV40_RS09675 or HLV40_RS10245 or HLV40_RS10250 or HLV40_RS10285 or HLV40_RS10290 or HLV40_RS11035 or HLV40_RS11425 or HLV40_RS11535 or HLV40_RS12340 or HLV40_RS12360 or HLV40_RS13020 or HLV40_RS13495 or HLV40_RS13885 or HLV40_RS14300 or HLV40_RS14305 or HLV40_RS14380 or HLV40_RS14390 or HLV40_RS15030 or HLV40_RS15610 or HLV40_RS16570 and HLV40_RS02360 and HLV40_RS03945 or HLV40_RS10400 or HLV40_RS10665 or HLV40_RS14415 and HLV40_RS10345 and HLV40_RS11135 and HLV40_RS16055

45330. Estradiol-17beta:NADP+ 17-oxidoreductase
   H+ + Estrone-c0 + Nicotinamide adenine dinucleotide phosphate - reduced → Nicotinamide adenine dinucleotide phosphate + Estradiol-c0  (c 13)
   Genes: HLV40_RS08995

45331. Androsterone:NAD+ oxidoreductase
   Androsterone-c0 + Nicotinamide adenine dinucleotide → H+ + Nicotinamide adenine dinucleotide - reduced + Androstanedione-c0  (c 13)
   Genes: HLV40_RS15050

45332. Androsterone:NAD+ oxidoreductase
   H+ + Nicotinamide adenine dinucleotide - reduced + Androstanedione-c0 → Androsterone-c0 + Nicotinamide adenine dinucleotide  (c 13)
   Genes: HLV40_RS15050

45333. Androsterone:NADP+ oxidoreductase
   Nicotinamide adenine dinucleotide phosphate + Androsterone-c0 → H+ + Androstanedione-c0 + Nicotinamide adenine dinucleotide phosphate - reduced  (c 13)
   Genes: HLV40_RS03015

45334. Androsterone:NADP+ oxidoreductase
   H+ + Androstanedione-c0 + Nicotinamide adenine dinucleotide phosphate - reduced → Nicotinamide adenine dinucleotide phosphate + Androsterone-c0  (c 13)
   Genes: HLV40_RS03015

45335. cinnamaldehyde:NADP+ oxidoreductase (CoA-cinnamoylating)
   Cinnamaldehyde-c0 + Nicotinamide adenine dinucleotide phosphate + Coenzyme A → H+ + Nicotinamide adenine dinucleotide phosphate - reduced + Cinnamoyl-CoA-c0  (c 13)
   Genes: HLV40_RS11425

45336. cinnamaldehyde:NADP+ oxidoreductase (CoA-cinnamoylating)
   H+ + Nicotinamide adenine dinucleotide phosphate - reduced + Cinnamoyl-CoA-c0 → Cinnamaldehyde-c0 + Nicotinamide adenine dinucleotide phosphate + Coenzyme A  (c 13)
   Genes: HLV40_RS11425

45337. cinnamyl-alcohol:NADP+ oxidoreductase
   H+ + Cinnamaldehyde-c0 + Nicotinamide adenine dinucleotide phosphate - reduced → Nicotinamide adenine dinucleotide phosphate + Styrylcarbinol-c0  (c 13)
   Genes: HLV40_RS01225

45338. cinnamyl-alcohol:NADP+ oxidoreductase
   Nicotinamide adenine dinucleotide phosphate + Styrylcarbinol-c0 → H+ + Cinnamaldehyde-c0 + Nicotinamide adenine dinucleotide phosphate - reduced  (c 13)
   Genes: HLV40_RS03285

45339. Gentisate aldehyde:NAD+ oxidoreductase
   Gentisate aldehyde-c0 + Nicotinamide adenine dinucleotide + H2O → 2 H+ + Nicotinamide adenine dinucleotide - reduced + Gentisate-c0  (c 13)
   Genes: HLV40_RS02005

45340. Gentisate aldehyde:NAD+ oxidoreductase
   2 H+ + Nicotinamide adenine dinucleotide - reduced + Gentisate-c0 → Gentisate aldehyde-c0 + Nicotinamide adenine dinucleotide + H2O  (c 13)
   Genes: HLV40_RS02005

45341. 2-Hydroxymuconate semialdehyde:NAD+ 6-oxidoreductase
   2-Hydroxymuconic semialdehyde-c0 + Nicotinamide adenine dinucleotide + H2O → 2 H+ + Nicotinamide adenine dinucleotide - reduced + 2-Hydroxymuconate-c0  (c 13)
   Genes: HLV40_RS13480

45342. 2-Hydroxymuconate semialdehyde:NAD+ 6-oxidoreductase
   2 H+ + Nicotinamide adenine dinucleotide - reduced + 2-Hydroxymuconate-c0 → 2-Hydroxymuconic semialdehyde-c0 + Nicotinamide adenine dinucleotide + H2O  (c 13)
   Genes: HLV40_RS13490

45343. L-Gulono-1,4-lactone lactonohydrolase
   L-Gulonolactone-c0 + H2O → H+ + Gulonate-c0  (c 13)
   Genes: HLV40_RS00235 or HLV40_RS03530 or HLV40_RS04555 or HLV40_RS04580 or HLV40_RS05375 or HLV40_RS09930 or HLV40_RS10285 or HLV40_RS10705 or HLV40_RS11035 or HLV40_RS11535 or HLV40_RS12360 or HLV40_RS14380 or HLV40_RS15635

45344. L-Gulono-1,4-lactone lactonohydrolase
   H+ + Gulonate-c0 → L-Gulonolactone-c0 + H2O  (c 13)
   Genes: HLV40_RS00235 or HLV40_RS03530 or HLV40_RS04555 or HLV40_RS04580 or HLV40_RS05375 or HLV40_RS09930 or HLV40_RS10285 or HLV40_RS10705 or HLV40_RS11035 or HLV40_RS11535 or HLV40_RS12360 or HLV40_RS14380 or HLV40_RS15635

45345. 2-Propyn-1-al:NAD+ oxidoreductase
   2-Propyn-1-al-c0 + Nicotinamide adenine dinucleotide + H2O → 2 H+ + Nicotinamide adenine dinucleotide - reduced + Propynoate-c0  (c 13)
   Genes: HLV40_RS00235 or HLV40_RS03530 or HLV40_RS04580 or HLV40_RS04620 or HLV40_RS09930 or HLV40_RS11035 or HLV40_RS11535

45346. 2-Propyn-1-al:NAD+ oxidoreductase
   2 H+ + Nicotinamide adenine dinucleotide - reduced + Propynoate-c0 → 2-Propyn-1-al-c0 + Nicotinamide adenine dinucleotide + H2O  (c 13)
   Genes: HLV40_RS00235 or HLV40_RS03530 or HLV40_RS04580 or HLV40_RS04620 or HLV40_RS09930 or HLV40_RS11035 or HLV40_RS11535

45347. salicylaldehyde:NAD+ oxidoreductase
   Salicylaldehyde-c0 + Nicotinamide adenine dinucleotide + H2O → 2 H+ + Nicotinamide adenine dinucleotide - reduced + SALC-c0  (c 13)
   Genes: HLV40_RS00235 or HLV40_RS03530 or HLV40_RS04555 or HLV40_RS04580 or HLV40_RS05375 or HLV40_RS09930 or HLV40_RS10285 or HLV40_RS10705 or HLV40_RS11035 or HLV40_RS11535 or HLV40_RS12360 or HLV40_RS14380 or HLV40_RS15635

45348. salicylaldehyde:NAD+ oxidoreductase
   2 H+ + Nicotinamide adenine dinucleotide - reduced + SALC-c0 → Salicylaldehyde-c0 + Nicotinamide adenine dinucleotide + H2O  (c 13)
   Genes: HLV40_RS14035

45349. 4-Trimethylammoniobutanal:NAD+ 1-oxidoreductase
   Nicotinamide adenine dinucleotide + 4-Trimethylammoniobutanal-c0 + H2O → 2 H+ + Nicotinamide adenine dinucleotide - reduced + gamma-butyrobetaine-c0  (c 13)
   Genes: HLV40_RS08435

45350. 4-Trimethylammoniobutanal:NAD+ 1-oxidoreductase
   2 H+ + Nicotinamide adenine dinucleotide - reduced + gamma-butyrobetaine-c0 → Nicotinamide adenine dinucleotide + 4-Trimethylammoniobutanal-c0 + H2O  (c 13)
   Genes: HLV40_RS13780

45351. alpha-D-Hexose 1-phosphate 1,6-phosphomutase
   alpha-D-Hexose 1-phosphate-c0 → alpha-D-Hexose 6-phosphate-c0  (c 13)
   Genes: HLV40_RS08500 or HLV40_RS15610

45352. alpha-D-Hexose 1-phosphate 1,6-phosphomutase
   alpha-D-Hexose 6-phosphate-c0 → alpha-D-Hexose 1-phosphate-c0  (c 13)
   Genes: HLV40_RS08500 or HLV40_RS15610

45353. 8-[(1R,2R)-3-oxo-2-{(Z)-pent-2-enyl}cyclopentyl]octanoate:NADP+ 4-oxidoreductase
   Nicotinamide adenine dinucleotide phosphate + OPC-8-c0 → H+ + 12-OPDA-c0 + Nicotinamide adenine dinucleotide phosphate - reduced  (c 13)
   Genes: HLV40_RS01180

45354. 8-[(1R,2R)-3-oxo-2-{(Z)-pent-2-enyl}cyclopentyl]octanoate:NADP+ 4-oxidoreductase
   H+ + 12-OPDA-c0 + Nicotinamide adenine dinucleotide phosphate - reduced → Nicotinamide adenine dinucleotide phosphate + OPC-8-c0  (c 13)
   Genes: HLV40_RS12330

45355. geraniol:NADP+ oxidoreductase
   Nicotinamide adenine dinucleotide phosphate + Geraniol-c0 → H+ + Geranial-c0 + Nicotinamide adenine dinucleotide phosphate - reduced  (c 13)
   Genes: HLV40_RS13820 and HLV40_RS13825

45356. geraniol:NADP+ oxidoreductase
   H+ + Geranial-c0 + Nicotinamide adenine dinucleotide phosphate - reduced → Nicotinamide adenine dinucleotide phosphate + Geraniol-c0  (c 13)
   Genes: HLV40_RS13820 and HLV40_RS13825

45357. 2-Aminomuconate semialdehyde:NAD+ 6-oxidoreductase
   2-Aminomuconate semialdehyde-c0 + Nicotinamide adenine dinucleotide + H2O → 3 H+ + Nicotinamide adenine dinucleotide - reduced + o-Aminomuconate-c0  (c 13)
   Genes: HLV40_RS14415 and HLV40_RS14420

45358. 2-Aminomuconate semialdehyde:NAD+ 6-oxidoreductase
   3 H+ + Nicotinamide adenine dinucleotide - reduced + o-Aminomuconate-c0 → 2-Aminomuconate semialdehyde-c0 + Nicotinamide adenine dinucleotide + H2O  (c 13)
   Genes: HLV40_RS14415 and HLV40_RS14420

45359. (R)-2-Methylmalate hydro-lyase
   D-Citramalate-c0 → Citraconate-c0 + H2O  (c 13)
   Genes: HLV40_RS01860

45360. (R)-2-Methylmalate hydro-lyase
   Citraconate-c0 + H2O → D-Citramalate-c0  (c 13)
   Genes: HLV40_RS01860

45361. Perillyl-alcohol:NAD+ oxidoreductase
   Perillyl alcohol-c0 + Nicotinamide adenine dinucleotide → H+ + Nicotinamide adenine dinucleotide - reduced + Perillaldehyde-c0  (c 13)
   Genes: HLV40_RS01780 or HLV40_RS14775

45362. Aldehyde:NAD+ oxidoreductase
   Perillaldehyde-c0 + Nicotinamide adenine dinucleotide + H2O → 2 H+ + Nicotinamide adenine dinucleotide - reduced + Perillic acid-c0  (c 13)
   Genes: HLV40_RS15605

45363. Aldehyde:NAD+ oxidoreductase
   2 H+ + Nicotinamide adenine dinucleotide - reduced + Perillic acid-c0 → Perillaldehyde-c0 + Nicotinamide adenine dinucleotide + H2O  (c 13)
   Genes: HLV40_RS15605

45364. Perillyl-alcohol:NAD+ oxidoreductase
   H+ + Nicotinamide adenine dinucleotide - reduced + Perillaldehyde-c0 → Perillyl alcohol-c0 + Nicotinamide adenine dinucleotide  (c 13)
   Genes: HLV40_RS01780 or HLV40_RS14775

45365. R04049
   2-Deoxy-D-gluconate-c0 + Nicotinamide adenine dinucleotide → H+ + Nicotinamide adenine dinucleotide - reduced + 3-Dehydro-2-deoxy-D-gluconate-c0  (c 13)
   Genes: HLV40_RS12450 or HLV40_RS13125 or HLV40_RS14525

45366. R04049
   H+ + Nicotinamide adenine dinucleotide - reduced + 3-Dehydro-2-deoxy-D-gluconate-c0 → 2-Deoxy-D-gluconate-c0 + Nicotinamide adenine dinucleotide  (c 13)
   Genes: HLV40_RS02005

45367. 3-Phospho-D-erythronate hydro-lyase
   3-Phospho-D-erythronate-c0 → Phosphoenol-4-deoxy-3-tetrulosonate-c0 + H2O  (c 13)
   Genes: HLV40_RS14055

45368. 3-Phospho-D-erythronate hydro-lyase
   Phosphoenol-4-deoxy-3-tetrulosonate-c0 + H2O → 3-Phospho-D-erythronate-c0  (c 13)
   Genes: HLV40_RS15605

45369. 5-carboxymethyl-2-hydroxymuconic-semialdehyde:NAD+ oxidoreductase
   5-Carboxymethyl-2-hydroxymuconic semialdehyde-c0 + Nicotinamide adenine dinucleotide + H2O → 2 H+ + Nicotinamide adenine dinucleotide - reduced + 5-Carboxymethyl-2-hydroxymuconate-c0  (c 13)
   Genes: HLV40_RS14585

45370. 5-carboxymethyl-2-hydroxymuconic-semialdehyde:NAD+ oxidoreductase
   2 H+ + Nicotinamide adenine dinucleotide - reduced + 5-Carboxymethyl-2-hydroxymuconate-c0 → 5-Carboxymethyl-2-hydroxymuconic semialdehyde-c0 + Nicotinamide adenine dinucleotide + H2O  (c 13)
   Genes: HLV40_RS14585

45371. 3alpha,7alpha-Dihydroxy-5beta-cholestan-26-al:NAD+ oxidoreductase
   3alpha,7alpha-Dihydroxy-5beta-cholestan-26-al-c0 + Nicotinamide adenine dinucleotide + H2O → 2 H+ + Nicotinamide adenine dinucleotide - reduced + 3alpha,7alpha-Dihydroxy-5beta-cholestanate-c0  (c 13)
   Genes: HLV40_RS01245

45372. 3alpha,7alpha-Dihydroxy-5beta-cholestan-26-al:NAD+ oxidoreductase
   2 H+ + Nicotinamide adenine dinucleotide - reduced + 3alpha,7alpha-Dihydroxy-5beta-cholestanate-c0 → 3alpha,7alpha-Dihydroxy-5beta-cholestan-26-al-c0 + Nicotinamide adenine dinucleotide + H2O  (c 13)
   Genes: HLV40_RS00590

45373. 3alpha,7alpha-dihydroxy-5beta-cholestanate,NADPH:oxygen oxidoreductase (26-hydroxylating)
   3alpha,7alpha-Dihydroxy-5beta-cholestan-26-al-c0 + O2 + Nicotinamide adenine dinucleotide phosphate - reduced → 3alpha,7alpha-Dihydroxy-5beta-cholestanate-c0 + Nicotinamide adenine dinucleotide phosphate + H2O  (c 13)
   Genes: HLV40_RS00010

45374. R04805
   H+ + Nicotinamide adenine dinucleotide - reduced + 3alpha,7alpha-Dihydroxy-5beta-cholestan-26-al-c0 → 5beta-Cholestane-3alpha,7alpha,26-triol-c0 + Nicotinamide adenine dinucleotide  (c 13)
   Genes: HLV40_RS15605

45375. R04805
   5beta-Cholestane-3alpha,7alpha,26-triol-c0 + Nicotinamide adenine dinucleotide → H+ + Nicotinamide adenine dinucleotide - reduced + 3alpha,7alpha-Dihydroxy-5beta-cholestan-26-al-c0  (c 13)
   Genes: HLV40_RS10485

45376. Estriol:NAD+ 17-oxidoreductase
   Estriol-c0 + Nicotinamide adenine dinucleotide → H+ + Nicotinamide adenine dinucleotide - reduced + 16alpha-Hydroxyestrone-c0  (c 13)
   Genes: HLV40_RS00010

45377. Estriol:NAD+ 17-oxidoreductase
   H+ + Nicotinamide adenine dinucleotide - reduced + 16alpha-Hydroxyestrone-c0 → Estriol-c0 + Nicotinamide adenine dinucleotide  (c 13)
   Genes: HLV40_RS00010

45378. Estriol:NADP+ 17-oxidoreductase
   Estriol-c0 + Nicotinamide adenine dinucleotide phosphate → H+ + 16alpha-Hydroxyestrone-c0 + Nicotinamide adenine dinucleotide phosphate - reduced  (c 13)
   Genes: HLV40_RS06635

45379. Estriol:NADP+ 17-oxidoreductase
   H+ + 16alpha-Hydroxyestrone-c0 + Nicotinamide adenine dinucleotide phosphate - reduced → Estriol-c0 + Nicotinamide adenine dinucleotide phosphate  (c 13)
   Genes: HLV40_RS06635

45380. cis,cis-3,6-Dodecadienoyl-CoA delta3-cis-delta2-trans-isomerase
   cis,cis-3,6-Dodecadienoyl-CoA-c0 → trans,cis-Lauro-2,6-dienoyl-CoA-c0  (c 13)
   Genes: HLV40_RS11425

45381. cis,cis-3,6-Dodecadienoyl-CoA delta3-cis-delta2-trans-isomerase
   trans,cis-Lauro-2,6-dienoyl-CoA-c0 → cis,cis-3,6-Dodecadienoyl-CoA-c0  (c 13)
   Genes: HLV40_RS11425

45382. dTDP-6-deoxy-L-mannose:NADP+ 4-oxidoreductase
   GDP-L-rhamnose-c0 + Nicotinamide adenine dinucleotide phosphate → H+ + GDP-4-oxo-L-rhamnose-c0 + Nicotinamide adenine dinucleotide phosphate - reduced  (c 13)